One subsystem of GCA_000828055.2 (dienerlab/2026_strain_course), a genome-scale metabolic model of an organism or community that the file does not name: 15 reactions and 25 genes.

1. quinone reductase, EC 7.1.1.2
   H+ + NADH + Menaquinone 7 -> NAD + mql7  (cytosol)
   Genes: CP010523_2_3347 or CP010523_2_3714 or CP010523_2_373 or CP010523_2_4331 or CP010523_2_4640 or CP010523_2_5091

2. NADH:ubiquinone oxidoreductase, EC 1.6.5.9
   H+ + NADH + Q -> NAD + QH2  (cytosol)
   Genes: ((CP010523_2_1432 or CP010523_2_1439 or CP010523_2_4140) and (CP010523_2_1433 or CP010523_2_4139) and (CP010523_2_1434 or CP010523_2_4138) and (CP010523_2_1435 or CP010523_2_4136) and (CP010523_2_1436 or CP010523_2_4135) and CP010523_2_1437 and CP010523_2_1438 and CP010523_2_1440 and CP010523_2_1442 and CP010523_2_1444 and CP010523_2_4137) or CP010523_2_3714

3. NADH dehydrogenase (ubiquinone-8 & 3 protons) (periplasm), EC 7.1.1.2
   5 H+ [cytosol] + NADH [cytosol] + Ubiquinone-8 [cytosol] <-> NAD [cytosol] + 4 H+ [extracellular space] + Ubiquinol-8 [cytosol]
   Genes: CP010523_2_3714

4. dihydronicotinamide adenine dinucleotide-coenzyme Q reductase, EC 7.1.1.2
   H+ + NADH + Ubiquinone-8 -> NAD + Ubiquinol-8  (cytosol)
   Genes: CP010523_2_3714

5. Complex I dehydrogenase, EC 7.1.1.2
   H+ + NADH + Ubiquinone-6 -> NAD + Ubiquinol-6  (cytosol)
   Genes: CP010523_2_3714

6. NADH dehydrogenase (menaquinone-7 & 4 protons), EC 7.1.1.2
   5 H+ [cytosol] + NADH [cytosol] + Menaquinone 7 [cytosol] -> NAD [cytosol] + 4 H+ [extracellular space] + mql7 [cytosol]
   Genes: CP010523_2_3714

7. NADH dehydrogenase (methylmenaquinone7 & no proton), EC 7.1.1.2
   H+ + NADH + methylmenaquinone 7 -> NAD + methymenaquinol 7  (cytosol)
   Genes: CP010523_2_3714

8. NADH dehydrogenase (methylmenaquinone-7 & 4 protons), EC 7.1.1.2
   5 H+ [cytosol] + NADH [cytosol] + methylmenaquinone 7 [cytosol] <-> NAD [cytosol] + 4 H+ [extracellular space] + methymenaquinol 7 [cytosol]
   Genes: CP010523_2_3714

9. cytochrome c oxidase Complex IV, EC 7.1.1.9
   8 H+ [cytosol] + O2 [cytosol] + 4 Cytochrome c2+ [cytosol] -> 2 H2O [cytosol] + 4 Cytochrome c3+ [cytosol] + 4 H+ [extracellular space]
   Genes: CP010523_2_3987 and CP010523_2_3988

10. NADH dehydrogenase (menaquinone-8 & 0 protons), EC 7.1.1.2
   H+ + NADH + Menaquinone 8 -> NAD + Menaquinol 8  (cytosol)
   Genes: CP010523_2_3714

11. NADH dehydrogenase (menaquinone-8 & 3 protons) (periplasm), EC 7.1.1.2
   NAD [cytosol] + 3 H+ [extracellular space] + Menaquinol 8 [cytosol] -> 4 H+ [cytosol] + NADH [cytosol] + Menaquinone 8 [cytosol]
   Genes: CP010523_2_3714

12. NADH dehydrogenase (menaquinone-8 & 2 protons), EC 7.1.1.2
   3 H+ [cytosol] + NADH [cytosol] + Menaquinone 8 [cytosol] -> NAD [cytosol] + 2 H+ [extracellular space] + Menaquinol 8 [cytosol]
   Genes: CP010523_2_3714

13. NADH dehydrogenase (demethylmenaquinone-8 & 3 protons) (periplasm), EC 7.1.1.2
   NAD [cytosol] + 3 H+ [extracellular space] + 2-Demethylmenaquinol 8 [cytosol] -> 4 H+ [cytosol] + NADH [cytosol] + 2-Demethylmenaquinone 8 [cytosol]
   Genes: CP010523_2_3714

14. quinone reductase, EC 7.1.1.2
   H+ + NADH + 2-Demethylmenaquinone 8 -> NAD + 2-Demethylmenaquinol 8  (cytosol)
   Genes: CP010523_2_3347 or CP010523_2_3714 or CP010523_2_373 or CP010523_2_4331 or CP010523_2_4640 or CP010523_2_5091

15. NADH dehydrogenase (demethylmenaquinone-8 & 2.8 protons), EC 7.1.1.2
   3.8 H+ [cytosol] + NADH [cytosol] + 2-Demethylmenaquinone 8 [cytosol] -> NAD [cytosol] + 2.8 H+ [extracellular space] + 2-Demethylmenaquinol 8 [cytosol]
   Genes: CP010523_2_3714

Subsystem: Fe(II) oxidation